Model Exported from COBRA Toolbox (emilpaulitz/PCM): glycerolipid metabolism
Organism: an organism or community that the file does not name
4 reactions and 12 genes.

1. acyl-CoA:1-acyl-sn-glycerol-3-phosphate 2-O-acyltransferase (R02241), EC 2.3.1.51
   Coenzyme A + Phosphatidate -> 1-Acyl-sn-glycerol 3-phosphate + Acyl-CoA  (chloroplast)
   Genes: CFC21_001796 or CFC21_011413 or CFC21_111931
   Note: Imported from aragem model, gpr from Uniprot

2. acyl-CoA:sn-glycerol-3-phosphate 1-O-acyltransferase (R00851), EC 2.3.1.15
   sn-Glycerol 3-phosphate + Acyl-CoA <-> Coenzyme A + 2 H+, proton + 1-Acyl-sn-glycerol 3-phosphate  (chloroplast)
   Genes: CFC21_002021

3. UDP-sulfoquinovose synthase (SQD1), EC 3.13.1.1
   UDP-Glucose + H+, proton + Sulfite -> H2O, water + UDP-6-sulfoquinovose  (chloroplast)
   Genes: CFC21_002510 or CFC21_007264 or CFC21_012132 or lcl_CM022211.1_prot_KAF6984516.1_3082 or lcl_CM022212.1_prot_KAF6990004.1_3204 or lcl_CM022213.1_prot_KAF6995680.1_3157

4. ATP:glycerol 3-phosphotransferase (R00847), EC 2.7.1.30
   Adenosine 5-triphosphate + Glycerol <-> Adenosine 5-diphosphate + H+, proton + sn-Glycerol 3-phosphate  (chloroplast)
   Genes: Potri.009G122300 or Potri.003G030900
   Note: Evidence and GPR from Uniprot or BRENDA